One subsystem of Skeletal Muscle ['T1(81405)'] (ACabbia/tissueModels-distance), a genome-scale metabolic model of an organism or community that the file does not name: 13 reactions and 7 genes.
The model file names no subsystems; reactions are grouped by the subsystem or pathway that their identifiers have in BiGG, VMH, KEGG or MetaCyc, so a group may be only a fragment of its pathway.

1. Beta oxidation of long chain fatty acid
   icosanoyl-CoA + coenzyme A(4-) + H2O + NAD(1-) + dioxygen => acetyl-CoA(4-) + hydrogen peroxide + H+ + NADH(2-) + stearoyl-CoA(4-)  (peroxisome)
   Genes: (HGNC:10606 and HGNC:119 and (HGNC:3247 or HGNC:5213)) or (HGNC:119 and (HGNC:3247 or HGNC:5213) and HGNC:82)

2. Beta oxidation of long chain fatty acid
   coenzyme A(4-) + H2O + NAD(1-) + dioxygen + stearoyl-CoA(4-) => acetyl-CoA(4-) + hydrogen peroxide + H+ + NADH(2-) + palmitoyl-CoA(4-)  (peroxisome)
   Genes: (HGNC:10606 and HGNC:119 and (HGNC:3247 or HGNC:5213)) or (HGNC:119 and (HGNC:3247 or HGNC:5213) and HGNC:82)

3. Beta oxidation of long chain fatty acid
   (7Z,10Z,13Z,16Z)-docosatetraenoyl-CoA(4-) + coenzyme A(4-) + H2O + NAD(1-) + dioxygen => acetyl-CoA(4-) + arachidonoyl-CoA(4-) + hydrogen peroxide + H+ + NADH(2-)  (peroxisome)
   Genes: (HGNC:10606 and HGNC:119 and (HGNC:3247 or HGNC:5213)) or (HGNC:119 and (HGNC:3247 or HGNC:5213) and HGNC:82)

4. Beta oxidation of long chain fatty acid
   coenzyme A(4-) + H2O + NAD(1-) + dioxygen + (6Z,9Z,12Z,15Z,18Z)-tetracosapentaenoyl-CoA => acetyl-CoA(4-) + (7Z,10Z,13Z,16Z,19Z)-docosapentaenoyl-CoA(4-) + hydrogen peroxide + H+ + NADH(2-)  (peroxisome)
   Genes: (HGNC:10606 and HGNC:119 and (HGNC:3247 or HGNC:5213)) or (HGNC:119 and (HGNC:3247 or HGNC:5213) and HGNC:82)

5. Beta oxidation of long chain fatty acid
   coenzyme A(4-) + H2O + NAD(1-) + dioxygen + (6Z,9Z,12Z,15Z,18Z)-tetracosapentaenoyl-CoA(4-) => acetyl-CoA(4-) + docosa-4,7,10,13,16-pentaenoyl coenzyme A + hydrogen peroxide + H+ + NADH(2-)  (peroxisome)
   Genes: (HGNC:10606 and HGNC:119 and (HGNC:3247 or HGNC:5213)) or (HGNC:119 and (HGNC:3247 or HGNC:5213) and HGNC:82)

6. Beta oxidation of long chain fatty acid
   2 coenzyme A(4-) + docosa-4,7,10,13,16-pentaenoyl coenzyme A + 2 H2O + 2 NAD(1-) => 2 acetyl-CoA(4-) + 2 H+ + gamma-linolenoyl-CoA(4-) + 2 NADH(2-)  (peroxisome)
   Genes: (HGNC:119 and HGNC:3247 and HGNC:82) or (HGNC:119 and HGNC:5213 and HGNC:82)

7. Beta oxidation of long chain fatty acid
   5 coenzyme A(4-) + 5 H2O + gamma-linolenoyl-CoA(4-) + 5 NAD(1-) + 2 dioxygen => 5 acetyl-CoA(4-) + 2 hydrogen peroxide + 5 H+ + 5 NADH(2-) + octanoyl-CoA(4-)  (peroxisome)
   Genes: (HGNC:119 and HGNC:3247 and HGNC:82) or (HGNC:119 and HGNC:5213 and HGNC:82)

8. Beta oxidation of long chain fatty acid
   coenzyme A(4-) + docosa-4,7,10,13,16-pentaenoyl coenzyme A + H2O + NAD(1-) + dioxygen => acetyl-CoA(4-) + hydrogen peroxide + H+ + NADH(2-) + (5Z,8Z,11Z,14Z,17Z)-icosapentaenoyl-CoA(4-)  (peroxisome)
   Genes: (HGNC:119 and HGNC:3247 and HGNC:82) or (HGNC:119 and HGNC:5213 and HGNC:82)

9. Beta oxidation of long chain fatty acid
   coenzyme A(4-) + H2O + NAD(1-) + (5Z,8Z,11Z,14Z,17Z)-icosapentaenoyl-CoA(4-) => acetyl-CoA(4-) + H+ + NADH(2-) + (6Z,9Z,12Z,15Z)-octadecatetraenoyl-CoA(4-)  (peroxisome)
   Genes: (HGNC:119 and HGNC:3247 and HGNC:82) or (HGNC:119 and HGNC:5213 and HGNC:82)

10. Beta oxidation of long chain fatty acid
   coenzyme A(4-) + H2O + NAD(1-) + dioxygen + (6Z,9Z,12Z,15Z,18Z,21Z)-tetracosahexaenoyl-CoA(4-) => acetyl-CoA(4-) + docosahexaenoyl-CoA(4-) + hydrogen peroxide + H+ + NADH(2-)  (peroxisome)
   Genes: (HGNC:10606 and HGNC:119 and (HGNC:3247 or HGNC:5213)) or (HGNC:119 and (HGNC:3247 or HGNC:5213) and HGNC:82)

11. Beta oxidation of long chain fatty acid
   docosahexaenoyl-CoA(4-) + coenzyme A(4-) + FAD + H2O + NAD(1-) + NADPH(4-) => acetyl-CoA(4-) + FADH2(2-) + NADH(2-) + NADP(3-) + (5Z,8Z,11Z,14Z,17Z)-icosapentaenoyl-CoA(4-)  (peroxisome)
   Genes: (HGNC:10606 and HGNC:119 and HGNC:2754 and (HGNC:3247 or HGNC:5213)) or (HGNC:119 and HGNC:2754 and (HGNC:3247 or HGNC:5213) and HGNC:82)

12. Beta oxidation of long chain fatty acid
   coenzyme A(4-) + H2O + hexacosanoyl-CoA(4-) + NAD(1-) + dioxygen => acetyl-CoA(4-) + hydrogen peroxide + H+ + NADH(2-) + tetracosanoyl-CoA(4-)  (peroxisome)
   Genes: (HGNC:10606 and HGNC:119 and (HGNC:3247 or HGNC:5213)) or (HGNC:119 and (HGNC:3247 or HGNC:5213) and HGNC:82)

13. Phytanoyl-CoA dioxygenase, peroxisomal, EC 1.14.11.18
   2-oxoglutarate(2-) + dioxygen + phytanoyl-CoA(4-) => CO2 + 2-hydroxyphytanoyl-CoA(4-) + succinate(2-)  (peroxisome)
   Genes: HGNC:8940

Subsystem: Fatty acid oxidation, peroxisome